# Tyrosine Biosynthesis (SMP0321660, PW327333)

Organism: Klebsiella pneumoniae subsp. pneumoniae MGH 78578
Category: Metabolite Pathway / Metabolic
Propagated by homology from SMP0000826

## Description
Tyrosine is one of the amino acid used in protein synthesis. The tyrosine biosynthesis pathways is connected with the chorismate biosynthesis pathway. Chorismate biosynthesis produce the chorismate, which can further be converted to prephenate by T-protein. Combined with cofactor, NAD, prephenate has been further converted to 4-Hydroxyphenylpyruvic acid by T-protein with generated NADH and carbon dioxide. Tyrosine aminotransferase catalyzes 4-Hydroxyphenylpyruvic acid to tyrosine, and also converts glutamic acid to oxoglutaric acid. Tyrosine will be further catalyzed into various molecules such as 2-iminoacetate, p-Cresol, 5'Deoxyadenosine and L-Methionine; or it will be exported from cell via the lysine exporter.